Genome-scale metabolic model for hepatocytes, iHepatocytes2322 (SysBioChalmers/EnzymeConstrained_humanModels): Linoleate metabolism
Organism: Homo sapiens
34 reactions and 51 genes.

1. HMR_2444
   13-oxo-(9Z,11E)-tridecadienoate_C13H20O3 + pentyl radical_C5H11 ⇌ 13-oxy-radical-octadecadienoate_C18H31O3  (cytosol)

2. HMR_2443
   13(S)-HPODE_C18H32O4 + ferricytochrome C_C42H54FeN8O6S2 ⇌ 13-oxy-radical-octadecadienoate_C18H31O3 + ferrocytochrome C_C42H54FeN8O6S2 + H+_H  (cytosol)

3. HMR_2445
   12,13-epoxylinoleic acid-radical_C18H31O3 ⇌ 13-oxy-radical-octadecadienoate_C18H31O3  (cytosol)

4. HMR_2447
   12,13-epoxy-9-alkoxy-(10E)-octadecenoate_C18H31O4 + ferricytochrome C_C42H54FeN8O6S2 + H+_H ⇌ 12,13-epoxy-9-hydroperoxy-(10E)-octadecenoate_C18H32O5 + ferrocytochrome C_C42H54FeN8O6S2  (cytosol)

5. HMR_2446
   12,13-epoxy-9-hydroperoxy-(10E)-octadecenoate_C18H32O5 + monodehydroascorbate_C6H7O6 ⇌ 12,13-epoxylinoleic acid-radical_C18H31O3 + ascorbate_C6H8O6 + O2_O2  (cytosol)

6. HMR_2437
   linoleate_C18H32O2 + O2_O2 → 9(S)-HPODE_C18H32O4  (cytosol)

7. HMR_2438, EC 1.14.99.1
   9(S)-HPODE_C18H32O4 + H+_H + NADPH_C21H30N7O17P3 ⇌ 9-hydroxyoctadecadienoate_C18H32O3 + H2O_H2O + NADP+_C21H29N7O17P3  (cytosol)
   Genes: (PTGS2) or (PTGS1)

8. HMR_2442
   13(S)-HPODE_C18H32O4 + H2O_H2O ⇌ 4-hydroperoxy-2-nonenal_C9H16O3 + nonanoic acid_C9H18O2  (cytosol)

9. HMR_2453
   4-hydroperoxy-2-nonenal_C9H16O3 ⇌ 4-oxo-2-nonenal_C9H14O2 + H2O_H2O  (cytosol)

10. HMR_2451
   1-hydroperoxy-8-carboxyoctyl-3,4-epoxynon-(2E)-enyl-ether_C18H32O6 ⇌ 4-oxo-2-nonenal_C9H14O2 + azelaic acid_C9H16O4 + 2 H+_H  (cytosol)

11. HMR_2452
   1-hydroperoxy-8-carboxyoctyl-3,4-epoxynon-(2E)-enyl-ether_C18H32O6 ⇌ 3,4-epoxynonanal_C9H16O2 + azelaic acid_C9H16O4  (cytosol)

12. HMR_2454
   3,4-epoxynonanal_C9H16O2 ⇌ 4-hydroxy-2-nonenal_C9H16O2  (cytosol)

13. HMR_2441, EC 1.11.1.9
   13(S)-HPODE_C18H32O4 + H+_H + NADPH_C21H30N7O17P3 → 13(S)-HODE_C18H32O3 + H2O_H2O + NADP+_C21H29N7O17P3  (cytosol)
   Genes: (GPX7) or (PRDX6) or (GPX4) or (GPX2) or (GPX6) or (GPX3) or (GPX5) or (GPX1)

14. HMR_2449
   12,13-epoxy-9-alkoxy-(10E)-octadecenoate_C18H31O4 + H2O_H2O → 9,10-12,13-diepoxy-octadecanoate_C18H32O4 + hydroxide_HO  (cytosol)

15. HMR_2450
   9,10-12,13-diepoxy-octadecanoate_C18H32O4 + O2_O2 → 1-hydroperoxy-8-carboxyoctyl-3,4-epoxynon-(2E)-enyl-ether_C18H32O6  (cytosol)

16. HMR_2459, EC 3.3.2.9, 3.3.2.10
   9(10)-EpOME_C18H32O3 + H2O_H2O ⇌ 9,10-hydroxyoctadec-12(Z)-enoate_C18H34O4  (cytosol)
   Genes: (EPHX2) or (EPHX1)

17. HMR_2461, EC 2.4.1.17
   9,10-hydroxyoctadec-12(Z)-enoate_C18H34O4 + UDP-glucuronate_C15H22N2O18P2 ⇌ 9-hydroxy-10-O-D-glucuronoside-(12Z)-octadecenoate_C24H42O10 + UDP_C9H14N2O12P2  (cytosol)
   Genes: (UGT2B10) or (UGT2A3) or (UGT2B28) or (UGT2B4) or (UGT1A6) or (UGT2B7) or (UGT2A1) or (UGT2B15) or (UGT2B17) or (UGT2B11) or (UGT1A5) or (UGT1A1) or (ENSG00000242366) or (UGT1A10) or (UGT1A3) or (UGT1A4)

18. HMR_2463, EC 2.4.1.17
   10-hydroxy-octadec-(12Z)-enoate-9-beta-D-glucuronide_C24H42O10 + UDP_C9H14N2O12P2 ⇌ 9,10-hydroxyoctadec-12(Z)-enoate_C18H34O4 + UDP-glucuronate_C15H22N2O18P2  (cytosol)
   Genes: (UGT2B10) or (UGT2A3) or (UGT2B28) or (UGT2B4) or (UGT1A6) or (UGT2B7) or (UGT2A1) or (UGT2B15) or (UGT2B17) or (UGT2B11) or (UGT1A5) or (UGT1A1) or (ENSG00000242366) or (UGT1A10) or (UGT1A3) or (UGT1A4)

19. HMR_2467, EC 2.4.1.17
   12,13-hydroxyoctadec-9(z)-enoate_C18H34O4 + UDP-glucuronate_C15H22N2O18P2 ⇌ 12-hydroxy-13-O-D-glucuronoside-octadec-(9Z)-enoate_C24H42O10 + UDP_C9H14N2O12P2  (cytosol)
   Genes: (UGT2B10) or (UGT2A3) or (UGT2B28) or (UGT2B4) or (UGT1A6) or (UGT2B7) or (UGT2A1) or (UGT2B15) or (UGT2B17) or (UGT2B11) or (UGT1A5) or (UGT1A1) or (ENSG00000242366) or (UGT1A10) or (UGT1A3) or (UGT1A4)

20. HMR_2469, EC 2.4.1.17
   12,13-hydroxyoctadec-9(z)-enoate_C18H34O4 + UDP-glucuronate_C15H22N2O18P2 ⇌ 12-O-D-glucuronoside-13-hydroxyoctadec-(9Z)-enoate_C24H42O10 + UDP_C9H14N2O12P2  (cytosol)
   Genes: (UGT2B10) or (UGT2A3) or (UGT2B28) or (UGT2B4) or (UGT1A6) or (UGT2B7) or (UGT2A1) or (UGT2B15) or (UGT2B17) or (UGT2B11) or (UGT1A5) or (UGT1A1) or (ENSG00000242366) or (UGT1A10) or (UGT1A3) or (UGT1A4)

21. HMR_2465, EC 3.3.2.9, 3.3.2.10
   12(13)-EpOME_C18H32O3 + H2O_H2O ⇌ 12,13-hydroxyoctadec-9(z)-enoate_C18H34O4  (cytosol)
   Genes: (EPHX2) or (EPHX1)

22. HMR_2455, EC 1.14.14.1
   H+_H + linoleate_C18H32O2 + NADPH_C21H30N7O17P3 + O2_O2 → 9(10)-EpOME_C18H32O3 + H2O_H2O + NADP+_C21H29N7O17P3  (cytosol)
   Genes: (CYP3A43) or (CYP2D6) or (CYP3A5) or (CYP2C18) or (CYP2E1) or (CYP19A1) or (CYP1B1) or (CYP2C9) or (CYP2C8) or (CYP1A1) or (CYP1A2) or (CYP3A4) or (CYP3A7) or (CYP2C19) or (CYP4F11) or (CYP4Z1) or (CYP4F12) or (CYP2B6) or (CYP2F1) or (CYP2A13) or (CYP2A7) or (CYP2A6)

23. Unspecific Monooxygenase, EC 1.14.14.1
   H+_H + linoleate_C18H32O2 + NADPH_C21H30N7O17P3 + O2_O2 → 12(13)-EpOME_C18H32O3 + H2O_H2O + NADP+_C21H29N7O17P3  (cytosol)
   Genes: (CYP3A43) or (CYP2D6) or (CYP3A5) or (CYP2C18) or (CYP2E1) or (CYP19A1) or (CYP1B1) or (CYP2C9) or (CYP2C8) or (CYP1A1) or (CYP1A2) or (CYP3A4) or (CYP3A7) or (CYP2C19) or (CYP4F11) or (CYP4Z1) or (CYP4F12) or (CYP2B6) or (CYP2F1) or (CYP2A13) or (CYP2A7) or (CYP2A6)

24. HMR_2439, EC 1.13.11.45
   linoleate_C18H32O2 + O2_O2 → 11-HpODE_C18H32O4  (cytosol)

25. Linoleate 13S-Lipoxygenase, EC 1.13.11.12, 1.13.11.33
   linoleate_C18H32O2 + O2_O2 → 13(S)-HPODE_C18H32O4  (cytosol)
   Genes: ALOX15

26. HMR_2448
   12,13-epoxy-9-alkoxy-(10E)-octadecenoate_C18H31O4 ⇌ octanoate radical_C8H15O2 + trans-4,5-epoxy-(2E)-decenal_C10H16O2  (cytosol)

27. HMR_2456, EC 1.14.14.1
   H+_H + linoleate_C18H32O2 + NADPH_C21H30N7O17P3 + O2_O2 → 9(10)-EpOME_C18H32O3 + H2O_H2O + NADP+_C21H29N7O17P3  (endoplasmic reticulum)
   Genes: (CYP3A43) or (CYP2D6) or (CYP3A5) or (CYP2C18) or (CYP2E1) or (CYP19A1) or (CYP1B1) or (CYP2C9) or (CYP2C8) or (CYP1A1) or (CYP1A2) or (CYP3A4) or (CYP3A7) or (CYP2C19) or (CYP4F11) or (CYP4Z1) or (CYP4F12) or (CYP2B6) or (CYP2F1) or (CYP2A13) or (CYP2A7) or (CYP2A6)

28. HMR_2460, EC 3.3.2.9, 3.3.2.10
   9(10)-EpOME_C18H32O3 + H2O_H2O ⇌ 9,10-hydroxyoctadec-12(Z)-enoate_C18H34O4  (endoplasmic reticulum)
   Genes: (EPHX2) or (EPHX1)

29. HMR_2462, EC 2.4.1.17
   9,10-hydroxyoctadec-12(Z)-enoate_C18H34O4 + UDP-glucuronate_C15H22N2O18P2 → 9-hydroxy-10-O-D-glucuronoside-(12Z)-octadecenoate_C24H42O10 + UDP_C9H14N2O12P2  (endoplasmic reticulum)
   Genes: (UGT2B10) or (UGT2A3) or (UGT2B28) or (UGT2B4) or (UGT1A6) or (UGT2B7) or (UGT2A1) or (UGT2B15) or (UGT2B17) or (UGT2B11) or (UGT1A5) or (UGT1A1) or (ENSG00000242366) or (UGT1A10) or (UGT1A3) or (UGT1A4)

30. HMR_2464, EC 2.4.1.17
   9,10-hydroxyoctadec-12(Z)-enoate_C18H34O4 + UDP-glucuronate_C15H22N2O18P2 → 10-hydroxy-octadec-(12Z)-enoate-9-beta-D-glucuronide_C24H42O10 + UDP_C9H14N2O12P2  (endoplasmic reticulum)
   Genes: (UGT2B10) or (UGT2A3) or (UGT2B28) or (UGT2B4) or (UGT1A6) or (UGT2B7) or (UGT2A1) or (UGT2B15) or (UGT2B17) or (UGT2B11) or (UGT1A5) or (UGT1A1) or (ENSG00000242366) or (UGT1A10) or (UGT1A3) or (UGT1A4)

31. HMR_2466, EC 3.3.2.9, 3.3.2.10
   12(13)-EpOME_C18H32O3 + H2O_H2O ⇌ 12,13-hydroxyoctadec-9(z)-enoate_C18H34O4  (endoplasmic reticulum)
   Genes: (EPHX2) or (EPHX1)

32. HMR_2468, EC 2.4.1.17
   12,13-hydroxyoctadec-9(z)-enoate_C18H34O4 + UDP-glucuronate_C15H22N2O18P2 → 12-hydroxy-13-O-D-glucuronoside-octadec-(9Z)-enoate_C24H42O10 + UDP_C9H14N2O12P2  (endoplasmic reticulum)
   Genes: (UGT2B10) or (UGT2A3) or (UGT2B28) or (UGT2B4) or (UGT1A6) or (UGT2B7) or (UGT2A1) or (UGT2B15) or (UGT2B17) or (UGT2B11) or (UGT1A5) or (UGT1A1) or (ENSG00000242366) or (UGT1A10) or (UGT1A3) or (UGT1A4)

33. HMR_2470, EC 2.4.1.17
   12,13-hydroxyoctadec-9(z)-enoate_C18H34O4 + UDP-glucuronate_C15H22N2O18P2 → 12-O-D-glucuronoside-13-hydroxyoctadec-(9Z)-enoate_C24H42O10 + UDP_C9H14N2O12P2  (endoplasmic reticulum)
   Genes: (UGT2B10) or (UGT2A3) or (UGT2B28) or (UGT2B4) or (UGT1A6) or (UGT2B7) or (UGT2A1) or (UGT2B15) or (UGT2B17) or (UGT2B11) or (UGT1A5) or (UGT1A1) or (ENSG00000242366) or (UGT1A10) or (UGT1A3) or (UGT1A4)

34. HMR_2458, EC 1.14.14.1
   H+_H + linoleate_C18H32O2 + NADPH_C21H30N7O17P3 + O2_O2 → 12(13)-EpOME_C18H32O3 + H2O_H2O + NADP+_C21H29N7O17P3  (endoplasmic reticulum)
   Genes: (CYP3A43) or (CYP2D6) or (CYP3A5) or (CYP2C18) or (CYP2E1) or (CYP19A1) or (CYP1B1) or (CYP2C9) or (CYP2C8) or (CYP1A1) or (CYP1A2) or (CYP3A4) or (CYP3A7) or (CYP2C19) or (CYP4F11) or (CYP4Z1) or (CYP4F12) or (CYP2B6) or (CYP2F1) or (CYP2A13) or (CYP2A7) or (CYP2A6)